No description (dengxiao01/model_contorl), a genome-scale metabolic model of Corynebacterium glutamicum ATCC 13032: subsystems with one or two reactions
The model file names no subsystems; reactions are grouped by the subsystem or pathway that their identifiers have in BiGG, VMH, KEGG or MetaCyc, so a group may be only a fragment of its pathway.

Glutamate metabolism
- L-glutamine + H2O ⇌ NH4(+) + L-glutamate in the generic compartment 1. mnxr100030 (EC 1.4.1.13, 1.4.1.14, 1.4.7.1, 2.4.2.14, 3.5.1.2, 3.5.1.38, 4.3.3.6, 6.3.4.2, 6.3.5.2, 6.3.5.4, 6.3.5.5, 6.3.5.7), encoded by glsA;Cgl2482;cg2728 or hisH;Cgl2097;cg2300 or pdxT;Cgl0789;cg0899 or purQ;Cgl2589;cg2863.

Glutamate metabolism;Glutathione metabolism
- H(+) + ADP + L-gamma-glutamyl-L-cysteine + phosphate ⇌ ATP + L-cysteine + L-glutamate in the generic compartment 1. mnxr100074 (EC 6.3.2.2), encoded by Cgl2736;cg3031.

Glutamate metabolism;Nitrogen metabolism;Arginine and proline metabolism
- H(+) + 2-oxoglutarate + NH4(+) + NADPH ⇌ NADP(+) + L-glutamate + H2O in the generic compartment 1. mnxr100086 (EC 1.4.1.13, 1.4.1.3, 1.4.1.4), encoded by gdh;Cgl2079;cg2280.

Glycine, serine and threonine metabolism;Lysine biosynthesis
- H(+) + L-aspartate 4-semialdehyde + NADPH ⇌ L-homoserine + NADP(+) in the generic compartment 1. mnxr100734 (EC 1.1.1.3), encoded by hom;thrA;Cgl1183;cg1337.

Amino acid metabolism: Homoserine biosynthesis
- NADH + H(+) + L-aspartate 4-semialdehyde ⇌ L-homoserine + NAD(+) in the generic compartment 1. mnxr100735 (EC 1.1.1.3), encoded by hom;thrA;Cgl1183;cg1337.

Amino acid metabolism: Proline and Arginine metabolism
- N-acetyl-L-glutamate + L-ornithine ⇌ L-glutamate + N(2)-acetyl-L-ornithine in the generic compartment 1. mnxr102221 (EC 2.3.1.35), encoded by argJ;Cgl1395;cg1581.
- N-acetyl-L-glutamate 5-semialdehyde + L-glutamate ⇌ 2-oxoglutarate + N(2)-acetyl-L-ornithine in the generic compartment 1. mnxr95388 (EC 2.6.1.11), encoded by argD;Cgl1397;cg1583.

Amino Acid Metabolism
- NADH + (S)-1-pyrroline-5-carboxylate + 2 H(+) ⇌ L-proline + NAD(+) in the generic compartment 1. mnxr102303 (EC 1.5.1.2, 1.5.99.8), encoded by proC;Cgl0410;cg0490.

Glycolysis/Gluconeogenesis/Entner-Doudoroff pathway
- (2R)-2-phosphoglycerate ⇌ (2R)-3-phosphoglycerate in the generic compartment 1. mnxr102547 (EC 5.4.2.1, 5.4.2.11, 5.4.2.12), encoded by gpmA;Cgl0402;cg0482.

Valine, leucine and isoleucine biosynthesis
- L-threonine ⇌ 2-oxobutanoate + NH4(+) in the generic compartment 1. mnxr104714 (EC 4.3.1.17, 4.3.1.19), encoded by ilvA;Cgl2127;cg2334.

UREA CYCLE
- urea + 2 H(+) + H2O ⇌ CO2 + 2 NH4(+) in the generic compartment 1. mnxr105153 (EC 3.5.1.5), encoded by ureC;Cgl0086;cg0115 or ureB;Cgl0085;cg0114 or ureA;Cgl0084;cg0113.

Benzoate degradation
- (R)-4-hydroxy-4-methyl-2-oxoglutarate ⇌ 2 pyruvate in the generic compartment 1. mnxr106336 (EC 4.1.3.17), encoded by Cgl0925;cg1055.
- NADH + H(+) + O2 + 3-hydroxybenzoate ⇌ 2,5-dihydroxybenzoate + NAD(+) + H2O in the generic compartment 1. mnxr107599 (EC 1.14.13.24), encoded by Cgl3026;cg3354.

Cofactor biosynthesis: Thiamine (B1)
- (S)-S-adenosyl-L-methionine + 5-amino-1-(5-phospho-beta-D-ribosyl)imidazole ⇌ 5'-deoxyadenosine + 4-amino-2-methyl-5-(phosphooxymethyl)pyrimidine + 3 H(+) + formate + CO + L-methionine in the generic compartment 1. mnxr108194 (EC 4.1.99.17), encoded by thiC;Cgl1305;cg1476.

Pyrimidine metabolism
- diphosphate + dUMP + NH4(+) ⇌ dCTP + 2 H2O in the generic compartment 1. mnxr110979 (EC 3.5.4.30), encoded by dcd;Cgl2848;cg3155.
- (6R)-5,10-methylene-5,6,7,8-tetrahydrofolate + H(+) + dUMP + NADPH ⇌ (6S)-5,6,7,8-tetrahydrofolate + dTMP + NADP(+) in the generic compartment 1. mnxr188918 (EC 1.5.1.3, 2.1.1.148, 2.1.1.45), encoded by thyX;Cgl1972;cg2162.

mycothiol biosynthesis
- UDP + H(+) + 1D-myo-inositol 2-acetamido-2-deoxy-alpha-D-glucopyranoside 3-phosphate ⇌ UDP-N-acetyl-alpha-D-glucosamine + 1D-myo-inositol 3-phosphate in the generic compartment 1. mnxr113049 (EC 2.4.1.250), encoded by mshA;Cgl0401;cg0481.

Amino acid metabolism: Lysine biosynthesis
- (2S,4S)-4-hydroxy-2,3,4,5-tetrahydrodipicolinate + H(+) + H2O ⇌ pyruvate + L-aspartate 4-semialdehyde in the generic compartment 1. mnxr113514 (EC 4.3.3.7), encoded by dapA;Cgl1971;cg2161.
- (2S,4S)-4-hydroxy-2,3,4,5-tetrahydrodipicolinate + H(+) + NADPH ⇌ (S)-2,3,4,5-tetrahydrodipicolinate + NADP(+) + H2O in the generic compartment 1. mnxr148597 (EC 1.17.1.8), encoded by dapB;Cgl1973;cg2163.

NADH repair (prokaryotes)
- NADH + H(+) + AMP + phosphate ⇌ (6S)-NADHX + ADP in the generic compartment 1. mnxr113625 (EC 4.2.1.-, 4.2.1.136), encoded by nnr;Cgl0595;cg0688.

NADPH repair (prokaryotes)
- H(+) + AMP + NADPH + phosphate ⇌ (6S)-NADPHX + ADP in the generic compartment 1. mnxr113626 (EC 4.2.1.-, 4.2.1.136), encoded by nnr;Cgl0595;cg0688.
- (6S)-NADPHX ⇌ (6R)-NADPHX in the generic compartment 1. mnxr113638 (EC 5.1.99.-, 5.1.99.6), encoded by nnr;Cgl0595;cg0688.

NADH repair
- (6S)-NADHX ⇌ (6R)-NADHX in the generic compartment 1. mnxr113637 (EC 5.1.99.-, 5.1.99.6), encoded by nnr;Cgl0595;cg0688.

Thiamine metabolism
- 4-amino-2-methyl-5-(diphosphooxymethyl)pyrimidine + 2 H(+) + 2-(2-carboxy-4-methylthiazol-5-yl)ethyl phosphate ⇌ diphosphate + CO2 + thiamine phosphate in the generic compartment 1. mnxr114031 (EC 2.5.1.3), encoded by theD;thiD1;Cgl1463;cg1654.
- CO2 + 1-deoxy-D-xylulose 5-phosphate ⇌ H(+) + pyruvate + D-glyceraldehyde 3-phosphate in the generic compartment 1. mnxr153417 (EC 2.2.1.7), encoded by dxs;Cgl1902;cg2083.

thiamine diphosphate biosynthesis I (E. coli)
- 4-amino-2-methyl-5-(diphosphooxymethyl)pyrimidine + 2 H(+) + 2-[(2R,5Z)-2-carboxy-4-methylthiazol-5(2H)-ylidene]ethyl phosphate ⇌ diphosphate + CO2 + thiamine phosphate in the generic compartment 1. mnxr114610 (EC 2.5.1.3), encoded by theD;thiD1;Cgl1463;cg1654.

heme b biosynthesis IV (Gram-positive bacteria)
- coproporphyrin III + Fe(2+) ⇌ 2 H(+) + Fe-coproporphyrin III in the generic compartment 1. mnxr114626 (EC 4.99.1.9), encoded by cpfC;Cgl1537;cg1734.

superpathway of hexuronide and hexuronate degradation
- keto-D-tagaturonate ⇌ aldehydo-D-galacturonate in the generic compartment 1. mnxr115902 (EC 5.3.1.12), encoded by uxaC;Cgl2484;cg2731.

Pyruvate metabolism/TCA Reactions
- oxaloacetate + phosphate ⇌ hydrogencarbonate + phosphoenolpyruvate in the generic compartment 1. mnxr116110 (EC 4.1.1.31), encoded by ppc;Cgl1585;cg1787.

arsenate detoxification III (mycothiol)
- arsenate + mycothiol ⇌ arseno-mycothiol + H2O in the generic compartment 1. mnxr116769 (EC 2.8.4.2), encoded by arsC1;cg1706;Cgl1511 or arsC2;arsX;cg0319;Cgl0263.

molybdenum cofactor biosynthesis
- (8S)-3',8-cyclo-7,8-dihydroguanosine 5'-triphosphate ⇌ cyclic pyranopterin phosphate + diphosphate in the generic compartment 1. mnxr121181 (EC 4.6.1.17), encoded by moaC;Cgl0211;cg0260.

Glutathione metabolism
- H(+) + ADP + L-glutamate + phosphate ⇌ ATP + 5-oxo-L-proline + 2 H2O in the generic compartment 1. mnxr138674 (EC 3.5.2.9), encoded by pxpA;Cgl1004;cg1141.
- CO2 + 2-oxoglutarate + NADPH ⇌ D-threo-isocitrate + NADP(+) in the generic compartment 1. mnxr191122 (EC 1.1.1.42), encoded by icd;Cgl0664;cg0766.

Starch and sucrose metabolism
- ADP-alpha-D-glucose + diphosphate ⇌ alpha-D-glucose 1-phosphate + H(+) + ATP in the generic compartment 1. mnxr145051 (EC 2.7.7.27), encoded by glgC;Cgl1118;cg1269.

Cysteine and methionine metabolism
- acetyl-CoA + L-homoserine ⇌ CoA + O-acetyl-L-homoserine in the generic compartment 1. mnxr145261 (EC 2.3.1.31), encoded by metXA;metA;Cgl0652;cg0754.
- L-homocysteine + acetate ⇌ hydrogen sulfide + O-acetyl-L-homoserine in the generic compartment 1. mnxr152924 (EC 2.5.1.49, 4.2.99.10), encoded by metY;Cgl0653.

Oxidative Phosphorylation
- diphosphate + H2O ⇌ H(+) + 2 phosphate in the generic compartment 1. mnxr145285 (EC 3.1.3.1, 3.1.3.2, 3.6.1.1, 3.6.2.1), encoded by ppa;Cgl2700;cg2988.

Sulfur metabolism
- acetate + 1D-myo-inositol 2-amino-2-deoxy-alpha-D-glucopyranoside ⇌ 1D-myo-inositol 2-acetamido-2-deoxy-alpha-D-glucopyranoside + H2O in the generic compartment 1. mnxr145288 (EC 3.5.1.103), encoded by mshB;Cgl1100;cg1250.
- acetyl-CoA + 1D-myo-inositol 2-(L-cysteinylamino)-2-deoxy-alpha-D-glucopyranoside ⇌ H(+) + mycothiol + CoA in the generic compartment 1. mnxr189740 (EC 2.3.1.189), encoded by mshD;Cgl2576;cg2847.

Glycine, serine and threonine metabolism
- (1S,2R)-1-C-(indol-3-yl)glycerol 3-phosphate + L-serine ⇌ D-glyceraldehyde 3-phosphate + L-tryptophan + H2O in the generic compartment 1. mnxr146414 (EC 4.2.1.20), encoded by trpA;Cgl3035;cg3364 or trpB;Cgl3034;cg3363.

ribose phosphorylation
- beta-D-ribofuranose ⇌ beta-D-ribopyranose in the generic compartment 1. mnxr150194 (EC 5.-.-.-, 5.4.99.-, 5.4.99.62), encoded by rbsD;Cgl1255;cg1414.

Redox Metabolism
- diphosphate + H(+) + AMP + 1D-myo-inositol 2-(L-cysteinylamino)-2-deoxy-alpha-D-glucopyranoside ⇌ ATP + 1D-myo-inositol 2-amino-2-deoxy-alpha-D-glucopyranoside + L-cysteine in the generic compartment 1. mnxr150576 (EC 6.3.1.13), encoded by mshC;cysS2;Cgl1514;cg1709.

superpathway of adenosylcobalamin salvage from cobinamide I
- adenosylcob(III)inamide-GDP + alpha-ribazole 5'-phosphate ⇌ GMP + H(+) + adenosylcob(III)alamin 5'-phosphate in the generic compartment 1. mnxr151023 (EC 2.7.8.26), encoded by cobS;Cgl2201;cg2415.

Sulfite metabolism
- thiocyanate + 2 H(+) + sulfite ⇌ thiosulfate + hydrogen cyanide in the generic compartment 1. mnxr151670 (EC 2.8.1.1), encoded by thtR;Cgl0701;cg0803.

pyridoxal 5'-phosphate biosynthesis II
- pyridoxal 5'-phosphate + H(+) + L-glutamate + phosphate + 3 H2O ⇌ L-glutamine + aldehydo-D-ribose 5-phosphate + D-glyceraldehyde 3-phosphate in the generic compartment 1. mnxr151980 (EC 4.3.3.6), encoded by pdxS;Cgl0788;cg0898 or pdxT;Cgl0789;cg0899.

Nucleotide sugar metabolism
- UDP-alpha-D-glucose ⇌ UDP-alpha-D-galactose in the generic compartment 1. mnxr152254 (EC 5.1.3.2), encoded by galE;Cgl1921;cg2104.

S-methyl-5-thio-alpha-D-ribose 1-phosphate degradation II
- H(+) + acetate + L-methionine ⇌ methanethiol + O-acetyl-L-homoserine in the generic compartment 1. mnxr152926 (EC 2.5.1.49, 4.2.99.10), encoded by metY;Cgl0653.

Biotin metabolism
- (S)-S-adenosyl-L-methionine + (S)-8-amino-7-oxononanoate ⇌ (7R,8S)-7,8-diammoniononanoate + S-adenosyl-4-methylsulfanyl-2-oxobutanoate in the generic compartment 1. mnxr152975 (EC 2.6.1.62), encoded by bioA;Cgl2604;cg2885.

Biomass and maintenance functions
- H(+) + ADP + phosphate ⇌ ATP + H2O in the generic compartment 1. mnxr153054 (EC 2.3.1.193, 2.7.1.1, 2.7.1.2, 2.7.11.24, 3.1.3.1, 3.1.3.2, 3.1.3.29, 3.4.21.53, 3.6.1.-, 3.6.1.15, 3.6.1.3, 3.6.1.5, 3.6.1.8, 3.6.2.1, 3.6.3.1, 3.6.3.10, 3.6.3.11, 3.6.3.12, 3.6.3.14, 3.6.3.15, 3.6.3.16, 3.6.3.17, 3.6.3.18, 3.6.3.19, 3.6.3.2, 3.6.3.20, 3.6.3.21, 3.6.3.22, 3.6.3.23, 3.6.3.24, 3.6.3.25, 3.6.3.26, 3.6.3.27, 3.6.3.28, 3.6.3.29, 3.6.3.3, 3.6.3.30, 3.6.3.31, 3.6.3.32, 3.6.3.33, 3.6.3.34, 3.6.3.35, 3.6.3.36, 3.6.3.37, 3.6.3.38, 3.6.3.39, 3.6.3.4, 3.6.3.40, 3.6.3.41, 3.6.3.42, 3.6.3.43, 3.6.3.44, 3.6.3.46, 3.6.3.47, 3.6.3.48, 3.6.3.49, 3.6.3.5, 3.6.3.50, 3.6.3.51, 3.6.3.52, 3.6.3.53, 3.6.3.54, 3.6.3.55, 3.6.3.6, 3.6.3.7, 3.6.3.8, 3.6.3.9, 3.6.4.1, 3.6.4.10, 3.6.4.11, 3.6.4.12, 3.6.4.13, 3.6.4.2, 3.6.4.3, 3.6.4.4, 3.6.4.5, 3.6.4.6, 3.6.4.7, 3.6.4.8, 3.6.4.9, 5.6.1.1, 5.6.1.7, 5.6.1.8, 7.1.2.1, 7.1.2.2, 7.6.2.1, 7.6.2.2), encoded by ruvA;Cgl1661;cg1870 or ruvB;Cgl1660;cg1869.

Pentose phosphate pathway
- 2-deoxy-D-ribose 5-phosphate ⇌ D-glyceraldehyde 3-phosphate + acetaldehyde in the generic compartment 1. mnxr153401 (EC 4.1.2.4), encoded by deoC;Cgl0383;cg0458.

Methane metabolism
- beta-D-fructose 1,6-bisphosphate ⇌ D-glyceraldehyde 3-phosphate + dihydroxyacetone phosphate in the generic compartment 1. mnxr153519 (EC 4.1.2.13, 4.1.2.40), encoded by fba;fda;Cgl2770;cg3068.

Transport
- 2 [Fe(II)cytochrome c] [generic compartment 1] + a quinone [generic compartment 2] ⇌ 2 [Fe(III)cytochrome c] [generic compartment 1] + a quinol [generic compartment 2]. mnxr165467c2 (EC 7.1.1.8), encoded by qcrB;Cgl2189;cg2403 or qcrC;Cgl2191;cg2405.

phosphatidylinositol mannoside biosynthesis
- GDP + a 2,6-O-bis(alpha-D-mannopyranosyl)-1-phosphatidyl-1D-myo-inositol ⇌ GDP-alpha-D-mannose + a 1,2-diacyl-sn-glycero-3-phospho-[alpha-D-mannopyranosyl-(1<->6)-D-myo-inositol] in the generic compartment 1. mnxr169866 (EC 2.4.1.346), encoded by pimB;Cgl2186;cg2400.
- GDP + 2-O-(alpha-D-mannosyl)-6-O-(6-O-acyl-alpha-D-mannosyl)-1-phosphatidyl-1D-myo-inositol ⇌ GDP-alpha-D-mannose + a 1,2-diacyl-sn-glycero-3-phospho-[alpha-D-6-acyl-mannopyranosyl-(1<->6)-D-myo-inositol] in the generic compartment 1. mnxr169867 (EC 2.4.1.346), encoded by pimB;Cgl2186;cg2400.

nickel cofactor biosynthesis
- Ni(II)-pyridinium-3,5-bisthiocarboxylate mononucleotide ⇌ Ni(2+) + pyridinium-3,5-bisthiocarboxylate mononucleotide in the generic compartment 1. mnxr170363 (EC 4.99.1.12), encoded by larC;Cgl2470;cg2715.

Pantothenate and CoA biosynthesis
- (2S)-2-acetolactate + H(+) + NADPH ⇌ NADP(+) + (2R)-2,3-dihydroxy-3-methylbutanoate in the generic compartment 1. mnxr173045 (EC 1.1.1.383, 1.1.1.86), encoded by ilvC;Cgl1273;cg1437.

Glycine and Serine Metabolism
- (6R)-5,10-methylene-5,6,7,8-tetrahydrofolate + glycine + H2O ⇌ (6S)-5,6,7,8-tetrahydrofolate + L-serine in the generic compartment 1. mnxr188117 (EC 2.1.2.1), encoded by glyA;Cgl0996;cg1133.

Riboflavin metabolism
- GTP + 3 H2O ⇌ 2,5-diamino-6-hydroxy-4-(5-phosphoribosylamino)-pyrimidine + diphosphate + 2 H(+) + formate in the generic compartment 1. mnxr188167 (EC 3.5.4.25), encoded by ribBA;Cgl1595;cg1798.

Anaplerotic Reactions
- acetyl-CoA + glyoxylate + H2O ⇌ (S)-malate + H(+) + CoA in the generic compartment 1. mnxr188337 (EC 2.3.3.9, 4.1.3.2), encoded by glcB;aceB;Cgl2329;cg2559.

Folate Metabolism
- (6S)-10-formyltetrahydrofolate + H(+) ⇌ 5,10-methenyltetrahydrofolate + H2O in the generic compartment 1. mnxr188454 (EC 1.5.1.15, 3.5.4.9), encoded by folD;Cgl0648;cg0750.
- (6R)-5,10-methylene-5,6,7,8-tetrahydrofolate + NADP(+) ⇌ 5,10-methenyltetrahydrofolate + NADPH in the generic compartment 1. mnxr188456 (EC 1.5.1.15, 1.5.1.5), encoded by folD;Cgl0648;cg0750.

NAD Metabolism
- deamido-NAD(+) + diphosphate ⇌ nicotinate beta-D-ribonucleotide + H(+) + ATP in the generic compartment 1. mnxr188513 (EC 2.7.7.1, 2.7.7.18), encoded by nadD;Cgl2352;cg2584.

Purine metabolism (De novo)
- N(1)-(5-phospho-beta-D-ribosyl)glycinamide + H(+) + ADP + phosphate ⇌ 5-phospho-beta-D-ribosylamine + glycine + ATP in the generic compartment 1. mnxr188698 (EC 6.3.4.13), encoded by purD;Cgl2600;cg2878.

TCA cycle;CO2 fixation
- succinyl-CoA + ADP + phosphate ⇌ succinate + ATP + CoA in the generic compartment 1. mnxr188878 (EC 6.2.1.5), encoded by sucC;Cgl2566;cg2837.

Streptomycin biosynthesis
- NADH + scyllo-inosose + H(+) ⇌ myo-inositol + NAD(+) in the generic compartment 1. mnxr189677 (EC 1.1.1.18), encoded by iolG;Cgl0164;cg0204.

Arabinogalactan biosynthesis
- 5-phospho-alpha-D-ribose 1-diphosphate + H(+) + trans,octa-cis-decaprenyl phosphate ⇌ trans,octa-cis-decaprenylphospho-beta-D-ribofuranose 5-phosphate + diphosphate in the generic compartment 1. mnxr190024 (EC 2.4.2.-, 2.4.2.45), encoded by cg3189;Cgl2880.

Cofactor and Prosthetic Group Biosynthesis, Pantothenate and CoA Biosynthesis
- 3'-dephospho-CoA + diphosphate ⇌ H(+) + (R)-4'-phosphopantetheine + ATP in the generic compartment 1. mnxr190696 (EC 2.7.7.3), encoded by coaD;Cgl1329;cg1501.

Glyoxylate and dicarboxylate metabolism
- D-threo-isocitrate ⇌ succinate + glyoxylate in the generic compartment 1. mnxr191124 (EC 4.1.3.1), encoded by aceA;Cgl2331;cg2560.

2-methylcitrate cycle I
- (2S,3S)-2-methylcitrate ⇌ 2-methyl-cis-aconitate + H2O in the generic compartment 1. mnxr191985 (EC 4.2.1.79), encoded by prpD1;Cgl0694;cg0796 or prpD2;Cgl0657;cg0759.

2-methylcitrate cycle II
- propanoyl-CoA + oxaloacetate + H2O ⇌ (2S,3S)-2-methylcitrate + H(+) + CoA in the generic compartment 1. mnxr191987 (EC 2.3.3.5), encoded by prpC1;Cgl0696;cg0798 or prpC2;Cgl0659;cg0762.

Alanine and aspartate metabolism;Glycine, serine and threonine metabolism
- L-aspartate + 2-oxoglutarate ⇌ oxaloacetate + L-glutamate in the generic compartment 1. mnxr192556 (EC 2.6.1.1, 2.6.1.19, 2.6.1.42, 2.6.1.5, 2.6.1.57), encoded by Cgl0240.

Purine metabolism
- (2S)-2-[5-amino-1-(5-phospho-beta-D-ribosyl)imidazole-4-carboxamido]succinate + 2 H(+) + ADP + phosphate ⇌ L-aspartate + ATP + 5-amino-1-(5-phospho-D-ribosyl)imidazole-4-carboxylate in the generic compartment 1. mnxr192576 (EC 6.3.2.6), encoded by purC;Cgl2597;cg2874.

Alanine and Aspartate Metabolism
- D-alanine ⇌ L-alanine in the generic compartment 1. mnxr95693 (EC 2.6.1.21, 5.1.1.1), encoded by alr;Cgl0588;cg0681.
- L-aspartate ⇌ NH4(+) + fumarate in the generic compartment 1. mnxr96099 (EC 3.5.1.38, 4.3.1.1), encoded by aspA;Cgl1503;cg1697.

Alternate Carbon, Ascorbate and Aldarate Metabolism
- CO2 + 2,5-dioxopentanoate + H2O ⇌ H(+) + 5-dehydro-4-deoxy-D-glucarate in the generic compartment 1. mnxr97069 (EC 4.2.1.41), encoded by Cgl0453;cg0536.

Glycerophospholipid metabolism
- NADH + H(+) + dihydroxyacetone phosphate ⇌ sn-glycerol 3-phosphate + NAD(+) in the generic compartment 1. mnxr99876 (EC 1.1.1.8, 1.1.1.94, 1.1.5.3), encoded by gpsA;Cgl1320;cg1492.